# Fatty acid biosynthesis - Xanthomonas sp. CFBP 8445
KEGG pathway xab00061
Organism: Xanthomonas sp. CFBP 8445 (Prokaryotes > Bacteria > other Gammaproteobacteria > Xanthomonas)
The steps and any description are KEGG's general ones. This genome's genes are matched to them by orthology.
Only part of this genome's gene assignments is listed here.
Class: Metabolism > Lipid metabolism

Fatty acid biosynthesis, elongation (module M00083, complete in this genome)
1) Acetyl-[acyl-carrier protein] + Malonyl-[acyl-carrier protein] => Acetoacetyl-[acp]. Acetyl-[acyl-carrier protein] + Malonyl-[acyl-carrier protein] <=> Acetoacetyl-[acp] + CO2 + Acyl-carrier protein (R04355, EC 2.3.1.179). Catalysed by 3-oxoacyl-[acyl-carrier-protein] synthase II: fabF (NUG21_15430).
2) Acetoacetyl-[acp] <=> (3R)-3-Hydroxybutanoyl-[acyl-carrier protein]. Reaction R04533.
3) (3R)-3-Hydroxybutanoyl-[acyl-carrier protein] <=> But-2-enoyl-[acyl-carrier protein]. (3R)-3-Hydroxybutanoyl-[acyl-carrier protein] <=> But-2-enoyl-[acyl-carrier protein] + H2O (R04428, EC 4.2.1.59). Catalysed by 3-hydroxyacyl-[acyl-carrier protein] dehydratase / trans-2-decenoyl-[acyl-carrier protein] isomerase: fabA (NUG21_17780).
4) But-2-enoyl-[acyl-carrier protein] <=> Butyryl-[acp]. Reaction R04429 or R04430.
5) Butyryl-[acp] + Malonyl-[acyl-carrier protein] => 3-Oxohexanoyl-[acp]. Butyryl-[acp] + Malonyl-[acyl-carrier protein] <=> 3-Oxohexanoyl-[acp] + CO2 + Acyl-carrier protein (R04952, EC 2.3.1.179). Catalysed by 3-oxoacyl-[acyl-carrier-protein] synthase II: fabF.
6) 3-Oxohexanoyl-[acp] <=> (3R)-3-Hydroxyhexanoyl-[acyl-carrier protein]. Reaction R04953.
7) (3R)-3-Hydroxyhexanoyl-[acyl-carrier protein] <=> trans-Hex-2-enoyl-[acp]. (3R)-3-Hydroxyhexanoyl-[acyl-carrier protein] <=> trans-Hex-2-enoyl-[acp] + H2O (R04954, EC 4.2.1.59). Catalysed by 3-hydroxyacyl-[acyl-carrier protein] dehydratase / trans-2-decenoyl-[acyl-carrier protein] isomerase: fabA.
8) trans-Hex-2-enoyl-[acp] <=> Hexanoyl-[acp]. Reaction R04955 or R04956.
9) Hexanoyl-[acp] + Malonyl-[acyl-carrier protein] => 3-Oxooctanoyl-[acp]. Hexanoyl-[acp] + Malonyl-[acyl-carrier protein] <=> 3-Oxooctanoyl-[acp] + CO2 + Acyl-carrier protein (R04957, EC 2.3.1.179). Catalysed by 3-oxoacyl-[acyl-carrier-protein] synthase II: fabF.
10) 3-Oxooctanoyl-[acp] <=> (3R)-3-Hydroxyoctanoyl-[acyl-carrier protein]. Reaction R04536.
11) (3R)-3-Hydroxyoctanoyl-[acyl-carrier protein] <=> trans-Oct-2-enoyl-[acp]. (3R)-3-Hydroxyoctanoyl-[acyl-carrier protein] <=> trans-Oct-2-enoyl-[acp] + H2O (R04537, EC 4.2.1.59). Catalysed by 3-hydroxyacyl-[acyl-carrier protein] dehydratase / trans-2-decenoyl-[acyl-carrier protein] isomerase: fabA.
12) trans-Oct-2-enoyl-[acp] <=> Octanoyl-[acp]. Reaction R04958 or R04959.
13) Octanoyl-[acp] + Malonyl-[acyl-carrier protein] => 3-Oxodecanoyl-[acp]. Octanoyl-[acp] + Malonyl-[acyl-carrier protein] <=> 3-Oxodecanoyl-[acp] + CO2 + Acyl-carrier protein (R04960, EC 2.3.1.179). Catalysed by 3-oxoacyl-[acyl-carrier-protein] synthase II: fabF.
14) 3-Oxodecanoyl-[acp] <=> (3R)-3-Hydroxydecanoyl-[acyl-carrier protein]. Reaction R04534.
15) (3R)-3-Hydroxydecanoyl-[acyl-carrier protein] <=> trans-Dec-2-enoyl-[acp]. (3R)-3-Hydroxydecanoyl-[acyl-carrier protein] <=> trans-Dec-2-enoyl-[acp] + H2O (R04535, EC 4.2.1.59). Catalysed by 3-hydroxyacyl-[acyl-carrier protein] dehydratase / trans-2-decenoyl-[acyl-carrier protein] isomerase: fabA.
16) trans-Dec-2-enoyl-[acp] <=> Decanoyl-[acp]. Reaction R04961 or R04962.
17) Decanoyl-[acp] + Malonyl-[acyl-carrier protein] => 3-Oxododecanoyl-[acp]. Decanoyl-[acp] + Malonyl-[acyl-carrier protein] <=> 3-Oxododecanoyl-[acp] + CO2 + Acyl-carrier protein (R04963, EC 2.3.1.179). Catalysed by 3-oxoacyl-[acyl-carrier-protein] synthase II: fabF.
18) 3-Oxododecanoyl-[acp] <=> (3R)-3-Hydroxydodecanoyl-[acyl-carrier protein]. Reaction R04964.
19) (3R)-3-Hydroxydodecanoyl-[acyl-carrier protein] <=> trans-Dodec-2-enoyl-[acp]. (3R)-3-Hydroxydodecanoyl-[acyl-carrier protein] <=> trans-Dodec-2-enoyl-[acp] + H2O (R04965, EC 4.2.1.59). Catalysed by 3-hydroxyacyl-[acyl-carrier protein] dehydratase / trans-2-decenoyl-[acyl-carrier protein] isomerase: fabA.
20) trans-Dodec-2-enoyl-[acp] <=> Dodecanoyl-[acyl-carrier protein]. Reaction R04724 or R04725.
21) Dodecanoyl-[acyl-carrier protein] + Malonyl-[acyl-carrier protein] => 3-Oxotetradecanoyl-[acp]. Dodecanoyl-[acyl-carrier protein] + Malonyl-[acyl-carrier protein] <=> 3-Oxotetradecanoyl-[acp] + CO2 + Acyl-carrier protein (R04726, EC 2.3.1.179). Catalysed by 3-oxoacyl-[acyl-carrier-protein] synthase II: fabF.
22) 3-Oxotetradecanoyl-[acp] <=> (3R)-3-Hydroxytetradecanoyl-[acyl-carrier protein]. Reaction R04566.
23) (3R)-3-Hydroxytetradecanoyl-[acyl-carrier protein] <=> trans-Tetradec-2-enoyl-[acp]. (3R)-3-Hydroxytetradecanoyl-[acyl-carrier protein] <=> trans-Tetradec-2-enoyl-[acp] + H2O (R04568, EC 4.2.1.59). Catalysed by 3-hydroxyacyl-[acyl-carrier protein] dehydratase / trans-2-decenoyl-[acyl-carrier protein] isomerase: fabA.
24) trans-Tetradec-2-enoyl-[acp] <=> Tetradecanoyl-[acp]. Reaction R04966 or R04967.
25) Tetradecanoyl-[acp] + Malonyl-[acyl-carrier protein] => 3-Oxohexadecanoyl-[acp]. Tetradecanoyl-[acp] + Malonyl-[acyl-carrier protein] <=> 3-Oxohexadecanoyl-[acp] + CO2 + Acyl-carrier protein (R04968, EC 2.3.1.179). Catalysed by 3-oxoacyl-[acyl-carrier-protein] synthase II: fabF.
26) 3-Oxohexadecanoyl-[acp] <=> (3R)-3-Hydroxypalmitoyl-[acyl-carrier protein]. Reaction R04543.
27) (3R)-3-Hydroxypalmitoyl-[acyl-carrier protein] <=> trans-Hexadec-2-enoyl-[acp]. (3R)-3-Hydroxypalmitoyl-[acyl-carrier protein] <=> trans-Hexadec-2-enoyl-[acp] + H2O (R04544, EC 4.2.1.59). Catalysed by 3-hydroxyacyl-[acyl-carrier protein] dehydratase / trans-2-decenoyl-[acyl-carrier protein] isomerase: fabA.
28) trans-Hexadec-2-enoyl-[acp] <=> Hexadecanoyl-[acp]. Reaction R04969 or R04970.

Further reactions
  Acetyl-CoA <=> Malonyl-CoA. ATP + Acetyl-CoA + HCO3- <=> ADP + Orthophosphate + Malonyl-CoA (R00742, EC 6.4.1.2). Catalysed by acetyl-CoA carboxylase, biotin carboxylase subunit: accC (NUG21_18780); acetyl-CoA carboxylase carboxyl transferase subunit beta: accD (NUG21_13690); acetyl-CoA carboxylase biotin carboxyl carrier protein: accB (NUG21_18770).
  Acetyl-CoA + Malonyl-[acyl-carrier protein] => Acetoacetyl-[acp]. Acetyl-CoA + Malonyl-[acyl-carrier protein] <=> Acetoacetyl-[acp] + CoA + CO2 (R10707, EC 2.3.1.180). Catalysed by 3-oxoacyl-[acyl-carrier-protein] synthase III: NUG21_10585.
  Acyl-[acyl-carrier protein] + Malonyl-[acyl-carrier protein] => 3-Oxoacyl-[acyl-carrier protein]. Acyl-[acyl-carrier protein] + Malonyl-[acyl-carrier protein] <=> 3-Oxoacyl-[acyl-carrier protein] + CO2 + Acyl-carrier protein (R02768, EC 2.3.1.179). Catalysed by 3-oxoacyl-[acyl-carrier-protein] synthase II: fabF.
  (3R)-3-Hydroxyacyl-[acyl-carrier protein] <=> trans-2,3-Dehydroacyl-[acyl-carrier protein]. (3R)-3-Hydroxyacyl-[acyl-carrier protein] <=> trans-2,3-Dehydroacyl-[acyl-carrier protein] + H2O (R10208, EC 4.2.1.59). Catalysed by 3-hydroxyacyl-[acyl-carrier protein] dehydratase / trans-2-decenoyl-[acyl-carrier protein] isomerase: fabA.
  Hexadecanoyl-[acp] + Malonyl-[acyl-carrier protein] => 3-Oxostearoyl-[acp]. Hexadecanoyl-[acp] + Malonyl-[acyl-carrier protein] <=> 3-Oxostearoyl-[acp] + Acyl-carrier protein + CO2 (R07762, EC 2.3.1.179). Catalysed by 3-oxoacyl-[acyl-carrier-protein] synthase II: fabF.
  trans-Dec-2-enoyl-[acp] <=> cis-Dec-3-enoyl-[acp] (R07639, EC 5.3.3.14). Catalysed by 3-hydroxyacyl-[acyl-carrier protein] dehydratase / trans-2-decenoyl-[acyl-carrier protein] isomerase: fabA.

Modules complete in this genome
  Fatty acid biosynthesis, elongation (M00083)
